SRR9220050.asm1 (Gibbons-Lab/2021_microbiome_course_data): Folate Metabolism
Organism: an organism or community that the file does not name
17 reactions and 21 genes.
The model file names no subsystems; reactions are grouped by the subsystem or pathway that their identifiers have in BiGG, VMH, KEGG or MetaCyc, so a group may be only a fragment of its pathway.

1. Alkaline phosphatase  Dihydroneopterin, EC 3.1.3.1
   2-Amino-4-hydroxy-6-(erythro-1,2,3-trihydroxypropyl)dihydropteridine triphosphate + 3 H2O => Dihydroneopterin + 2 H+ + 3 Phosphate  (cytosol)
   Genes: k141_198_12 or k141_281_34
   KEGG R04620; MetaNetX MNXR139295

2. Folate reductase, EC 1.5.1.3
   Folate + Nicotinamide adenine dinucleotide phosphate - reduced + H+ => 7,8-Dihydrofolate + Nicotinamide adenine dinucleotide phosphate  (cytosol)
   Genes: k141_304_63
   Rhea 31103, 31104; KEGG R02236; MetaNetX MNXR97400

3. Glycolaldehyde dehydrogenase, EC 1.2.1.21
   Glycolaldehyde + H2O + Nicotinamide adenine dinucleotide => Glycolate + 2 H+ + Nicotinamide adenine dinucleotide - reduced  (cytosol)
   Genes: k141_133_12 or k141_277_13 or k141_291_51 or k141_4_33 or k141_4_9
   Rhea 20001, 20002; KEGG R01333; MetaNetX MNXR100060

4. 2-amino-4-hydroxy-6-hydroxymethyldihydropteridine diphosphokinase
   2 Amino 4 hydroxy 6 hydroxymethyl 7 8 dihydropteridine + ATP => 2 Amino 4 hydroxy 6 hydroxymethyl 7 8 dihydropteridine diphosphate + AMP + H+  (cytosol)
   Genes: k141_37_9 or k141_91_46
   MetaNetX MNXR138523

5. Dihydropteroate synthase, EC 2.5.1.15
   2 Amino 4 hydroxy 6 hydroxymethyl 7 8 dihydropteridine diphosphate + 4-Aminobenzoate => Dihydropteroate + Diphosphate  (cytosol)
   Genes: k141_91_46
   MetaNetX MNXR143108

6. Aminomethyltransferase, EC 2.1.2.10
   5-Formyltetrahydrofolate + H+ => H2O + 5,10-Methenyltetrahydrofolate  (cytosol)
   Genes: k141_131_15 or k141_131_21
   Rhea 34767, 34768; KEGG R02300; MetaNetX MNXR99614

7. Methenyltetrahydrofolate cyclohydrolase, EC 1.5.1.15, 3.5.4.9
   H2O + 5,10-Methenyltetrahydrofolate <=> 10-Formyltetrahydrofolate + H+  (cytosol)
   Genes: k141_125_4
   Rhea 23700, 23701; KEGG R01655; MetaNetX MNXR101748

8. Formyltetrahydrofolate deformylase, EC 3.5.1.10
   10-Formyltetrahydrofolate + H2O => Formate + H+ + 5,6,7,8-Tetrahydrofolate  (cytosol)
   Genes: k141_52_7
   Rhea 19833, 19834; KEGG R00944; MetaNetX MNXR99669

9. Formate-tetrahydrofolate ligase, EC 6.3.4.3
   ATP + Formate + 5,6,7,8-Tetrahydrofolate => 10-Formyltetrahydrofolate + ADP + Phosphate  (cytosol)
   Genes: k141_125_4
   Rhea 20221, 20222; KEGG R00943; MetaNetX MNXR99672

10. Glycine Cleavage System, EC 1.4.4.2, 1.8.1.4, 2.1.2.10
   Glycine + Nicotinamide adenine dinucleotide + 5,6,7,8-Tetrahydrofolate => CO2 + 5,10-Methylenetetrahydrofolate + Nicotinamide adenine dinucleotide - reduced + Ammonium  (cytosol)
   Genes: k141_131_22 or (k141_131_21 and k141_131_22 and k141_131_23 and k141_283_21)
   Rhea 27758, 27759; KEGG R01221; MetaNetX MNXR100330

11. Methylenetetrahydrofolate dehydrogenase (NADP), EC 1.5.1.5
   5,10-Methylenetetrahydrofolate + Nicotinamide adenine dinucleotide phosphate <=> 5,10-Methenyltetrahydrofolate + Nicotinamide adenine dinucleotide phosphate - reduced  (cytosol)
   Genes: k141_125_4
   Rhea 22812, 22813; KEGG R01220; MetaNetX MNXR101749

12. Methenyltetrahydrofolate cyclohydrolase, EC 1.5.1.15, 3.5.4.9
   H2O + 5,10-Methenyltetrahydrofolate => 10-Formyltetrahydrofolate + H+  (cytosol)
   Genes: k141_125_4
   Rhea 23700, 23701; KEGG R01655; MetaNetX MNXR101748

13. Tetrahydrofolate aminomethyltransferase, EC 2.1.2.10
   H2O + 5,10-Methenyltetrahydrofolate => 5-Formyltetrahydrofolate + H+  (cytosol)
   Genes: k141_166_32
   Rhea 34767, 34768; KEGG R02300; MetaNetX MNXR99614

14. 5 formethyltetrahydrofolate cyclo ligase, EC 6.3.3.2
   5-Formyltetrahydrofolate + ATP => ADP + 5,10-Methenyltetrahydrofolate + Phosphate  (cytosol)
   Genes: k141_131_15
   Rhea 10488, 10489; KEGG R02301; MetaNetX MNXR99668

15. Methylenetetrahydrofolate dehydrogenase  NAD, EC 1.5.1.15
   5,10-Methylenetetrahydrofolate + Nicotinamide adenine dinucleotide => 5,10-Methenyltetrahydrofolate + Nicotinamide adenine dinucleotide - reduced  (cytosol)
   Genes: k141_125_4 or k141_83_1
   Rhea 22892, 22893; KEGG R01218; MetaNetX MNXR101750

16. 5,10-methylenetetrahydrofolate reductase (NADH), EC 1.5.1.20
   2 H+ + 5,10-Methylenetetrahydrofolate + Nicotinamide adenine dinucleotide - reduced => 5-Methyltetrahydrofolate + Nicotinamide adenine dinucleotide  (cytosol)
   Genes: k141_18_47
   Rhea 19821, 19822; KEGG R07168; MetaNetX MNXR101751

17. 5 10 methylenetetrahydrofolatereductase  NADPH, EC 1.5.1.20
   2 H+ + 5,10-Methylenetetrahydrofolate + Nicotinamide adenine dinucleotide phosphate - reduced => 5-Methyltetrahydrofolate + Nicotinamide adenine dinucleotide phosphate  (cytosol)
   Genes: k141_18_47 or k141_83_10
   Rhea 19817, 19818; KEGG R01224; MetaNetX MNXR101752